Cobalamin transport and metabolism - Micromonospora sp. SH-82
KEGG pathway micn04980
Organism: Micromonospora sp. SH-82 (Prokaryotes > Bacteria > Actinomycetota > Micromonospora)
The steps and any description are KEGG's general ones. This genome's genes are matched to them by orthology.
Only part of this genome's gene assignments is listed here.
Class: Organismal Systems > Digestive system

Interactions and regulation (reference wiring, genes placed by orthology)
* Key: -> activation, -| inhibition, => induced expression, =| repressed expression, --- binding, -+- dissociation, ..> indirect effect, -/- lost interaction, ... state change.
* Cobamide coenzyme --- meaB

Genes
* metH (WHN02_19420): 5-methyltetrahydrofolate--homocysteine methyltransferase [K00548; EC 2.1.1.13]
* meaB (WHN02_27180): GTPase [K07588; EC 3.6.5.-]
